One subsystem of 1354.501 (emmamglass/ProbioticsAndWomensHealth), a genome-scale metabolic model of Enterococcus hirae: 15 reactions and 24 genes.
The model file names no subsystems; reactions are grouped by the subsystem or pathway that their identifiers have in BiGG, VMH, KEGG or MetaCyc, so a group may be only a fragment of its pathway.
Gene identifiers with a prefix, such as ehr:EHR_11860, appear to be sequence matches in KEGG and can belong to other species.

1. R06088, EC 3.2.1.20, 3.2.1.26, 3.2.1.48
   H2O + Sucrose ⇌ FRUCTOSE + ALPHA-D-GLUCOSE  (cytosol)
   Genes: ehr:EHR_11860 or ehr:EHR_13545

2. maltose glucohydrolase, EC 3.2.1.20
   Maltose + H2O ⇌ 2 ALPHA-D-GLUCOSE  (cytosol)
   Genes: ehr:EHR_11860

3. Alpha,Alpha-Trehalose-6-Phosphate Phosphoglucohydrolase, EC 3.2.1.122
   Trehalose 6-phosphate + H2O ⇌ 6-O-phosphonato-alpha-D-glucopyranose + ALPHA-D-GLUCOSE  (cytosol)
   Genes: ehr:EHR_03275

4. Maltose:phosphate 1-beta-D-glucosyltransferase, EC 2.4.1.8
   beta-D-Glucose 1-phosphate + ALPHA-D-GLUCOSE → Phosphate + Maltose  (cytosol)
   Genes: ehr:EHR_03430

5. Protein-N(pai)-phosphohistidine:sugar N(pai)-phosphotransferase, EC 2.7.1.69
   Maltose + Protein N-pros-phosphohistidine ⇌ maltose-6-phosphate + Protein histidine  (cytosol)
   Genes: ehr:EHR_03425

6. R06212, EC 2.7.1.69
   Sucrose + Protein N-pros-phosphohistidine ⇌ 6-Phosphosucrose + Protein histidine  (cytosol)
   Genes: ehr:EHR_13550 or cck:Ccar_06595 or ehr:EHR_01315

7. Beta-Fructofuranosidase, EC 3.2.1.26
   6-Phosphosucrose + H2O ⇌ D-glucose-6-phosphate + D-Fructose  (cytosol)
   Genes: ehr:EHR_13545

8. rxn11965, EC 2.7.1.69
   TRHL + Protein N-pros-phosphohistidine ⇌ Trehalose 6-phosphate + Protein histidine  (cytosol)
   Genes: ehr:EHR_04100

9. Isomaltose 6-alpha-D-glucanohydrolase, EC 3.2.1.10
   Brachiose + H2O ⇌ beta-D-Glucose + ALPHA-D-GLUCOSE  (cytosol)
   Genes: cbe:Cbei_0735

10. Cellobiose Glucohydrolase, EC 3.2.1.21
   CELB + H2O ⇌ 2 beta-D-Glucose  (cytosol)
   Genes: now:GBF35_11770 or ehr:EHR_10485 or ehr:EHR_09245 or pfla:Pflav_048140 or ehr:EHR_10940

11. Hexokinase, EC 2.7.1.1, 2.7.1.4
   ATP + FRUCTOSE ⇌ ADP + H+ + 6-O-phosphonato-beta-D-fructofuranose  (cytosol)
   Genes: ehr:EHR_06535 or ehr:EHR_13555

12. beta-D-Glucose 1-phosphate 1,6-phosphomutase, EC 5.4.2.6
   beta-D-Glucose 1-phosphate ⇌ beta-D-Glucose 6-phosphate  (cytosol)
   Genes: ehr:EHR_03435 or ehr:EHR_01430 or trq:TRQ2_1566

13. D-Glucoside glucohydrolase, EC 3.2.1.21
   D-Glucoside + H2O ⇌ ROH + D-Glucose  (cytosol)
   Genes: now:GBF35_11770 or ehr:EHR_10485 or ehr:EHR_09245 or pfla:Pflav_048140 or ehr:EHR_10940

14. 1,4-alpha-D-Glucan:orthophosphate alpha-D-glucosyltransferase, EC 2.4.1.1
   Glucose-1-phosphate + Amylose ⇌ Starch + Phosphate  (cytosol)
   Genes: let:O77CONTIG1_04657 or theu:HPC62_18380 or cpf:CPF_1087

15. Udp-Glucuronate Decarboxylase, EC 4.1.1.35
   H+ + UDPglucuronate → UDP-xylose + CO2  (cytosol)
   Genes: bvu:BVU_2952

Subsystem: Starch and sucrose metabolism